One subsystem of KBase model GCF_000014765.1, a genome-scale metabolic model of Nitrosomonas eutropha C91: 6 reactions and 8 genes.
The model file names no subsystems; reactions are grouped by the subsystem or pathway that their identifiers have in BiGG, VMH, KEGG or MetaCyc, so a group may be only a fragment of its pathway.

- Glucose-1-phosphate + TTP <=> PPi + dTDPglucose in the cytosol. dTTP:alpha-D-glucose-1-phosphate thymidylyltransferase (EC 2.7.7.24), encoded by NEUT_RS09540.
- dTDPglucose => H2O + dTDP-4-oxo-6-deoxy-D-glucose in the cytosol. dTDPglucose 4,6-hydro-lyase (EC 4.2.1.46), encoded by NEUT_RS12175.
- dTDP-4-oxo-6-deoxy-D-glucose <=> dTDP-4-oxo-L-rhamnose in the cytosol. dTDP-4-dehydro-6-deoxy-D-glucose 3,5-epimerase (EC 5.1.3.13), encoded by NEUT_RS11380.
- NADP + dTDP-rhamnose <=> NADPH + H+ + dTDP-4-oxo-L-rhamnose in the cytosol. dTDP-6-deoxy-L-mannose:NADP+ 4-oxidoreductase (EC 1.1.1.133), encoded by NEUT_RS12180 and NEUT_RS10135.
- H2O + Inositol 3-phosphate => Phosphate + L-Inositol in the cytosol. 1D-myo-Inositol 3-phosphate phosphohydrolase (EC 3.1.3.25), encoded by NEUT_RS02090 and NEUT_RS05335.
- ATP + D-Glucose <=> ADP + H+ + D-glucose-6-phosphate in the cytosol. ATP:D-glucose 6-phosphotransferase (EC 2.7.1.1, 2.7.1.2), encoded by NEUT_RS02190.

Genes: NEUT_RS11380, NEUT_RS12175, NEUT_RS09540, NEUT_RS02090, NEUT_RS05335, NEUT_RS02190, NEUT_RS12180, NEUT_RS10135

Subsystem: Streptomycin biosynthesis